One subsystem of mbry_add_from_modelseed_4.xml_model (xinlia/BuildGEM), a genome-scale metabolic model of Methylocystis bryophila: 3 reactions.
The model file names no subsystems; reactions are grouped by the subsystem or pathway that their identifiers have in BiGG, VMH, KEGG or MetaCyc, so a group may be only a fragment of its pathway.

1. (S)-3-hydroxy-3-methylglutaryl-CoA acetoacetate-lyase (acetyl-CoA-forming), EC 4.1.3.4
   HMG-CoA -> Acetoacetate + Acetyl-CoA  (cytosol)

2. (R)-3-Hydroxybutanoate:NAD+ oxidoreductase, EC 1.1.1.30
   (R)-3-Hydroxybutanoate + NAD <-> NADH + H+ + Acetoacetate  (cytosol)

3. Acetoacetate carboxy-lyase (acetone-forming), EC 4.1.1.4
   H+ + Acetoacetate -> Acetone + CO2  (cytosol)

Subsystem: Synthesis and degradation of ketone bodies